EMBL GEMs Acetomicrobium hydrogeniformans ATCC BAA 1850: Glycolysis / Gluconeogenesis
Organism: Acetomicrobium hydrogeniformans ATCC BAA 1850
22 reactions and 28 genes.
The model file names no subsystems; reactions are grouped by the subsystem or pathway that their identifiers have in BiGG, VMH, KEGG or MetaCyc, so a group may be only a fragment of its pathway.

1. Enolase (ENO), EC 4.2.1.11
   D-Glycerate 2-phosphate <-> H2O + Phosphoenolpyruvate  (cytosol)
   Genes: WP_009201525.1

2. Pyruvate kinase (PYK), EC 2.7.1.40
   ADP + H+ + Phosphoenolpyruvate -> ATP + Pyruvate  (cytosol)
   Genes: WP_057940891.1

3. Pyruvate-ferredoxin oxidoreductase (POR_syn), EC 1.2.7.1, 1.2.7.11
   CoA + Pyruvate + 2 Oxidized ferredoxin -> Acetyl-CoA + CO2 + H+ + 2 Reduced ferredoxin  (cytosol)
   Genes: WP_057940660.1

4. Phosphoenolpyruvate synthase (PPS), EC 2.7.9.2
   ATP + H2O + Pyruvate -> AMP + 2 H+ + Phosphoenolpyruvate + Phosphate  (cytosol)
   Genes: WP_057940661.1

5. Glycine-cleavage complex (GCCc), EC 1.8.1.4
   NAD+ + Dihydrolipolprotein -> H+ + NADH + Lipoylprotein  (cytosol)
   Genes: WP_009202225.1 or (WP_009202222.1 and WP_009202223.1 and WP_009202224.1 and WP_009202225.1)

6. Phosphoglycerate mutase (PGM), EC 5.4.2.12
   D-Glycerate 2-phosphate <-> 3-Phospho-D-glycerate  (cytosol)
   Genes: WP_009200591.1 or WP_009200833.1 or WP_009201617.1 or WP_009202360.1 or WP_071804881.1

7. Phosphoglycerate kinase (PGK), EC 2.7.2.3
   3-Phospho-D-glycerate + ATP <-> 3-Phospho-D-glyceroyl phosphate + ADP  (cytosol)
   Genes: WP_057940962.1

8. Glyceraldehyde-3-phosphate dehydrogenase (GAPD), EC 1.2.1.59
   Glyceraldehyde 3-phosphate + NAD+ + Phosphate <-> 3-Phospho-D-glyceroyl phosphate + H+ + NADH  (cytosol)
   Genes: WP_009201009.1

9. Glyceraldehyde-3-phosphate dehydrogenase (NAD(P)+) (phosphorylating) (GAPDi_nadp), EC 1.2.1.59
   3-Phospho-D-glyceroyl phosphate + H+ + NADPH -> Glyceraldehyde 3-phosphate + NADP+ + Phosphate  (cytosol)
   Genes: WP_009201009.1

10. Fructose-bisphosphate aldolase (FBA), EC 4.1.2.13
   D-Fructose 1,6-bisphosphate <-> Dihydroxyacetone phosphate + Glyceraldehyde 3-phosphate  (cytosol)
   Genes: WP_040348135.1

11. Triose-phosphate isomerase (TPI), EC 5.3.1.1
   Dihydroxyacetone phosphate <-> Glyceraldehyde 3-phosphate  (cytosol)
   Genes: WP_057940962.1 or WP_057940963.1

12. Fructose-bisphosphatase (FBP), EC 3.1.3.11
   D-Fructose 1,6-bisphosphate + H2O -> D-Fructose 6-phosphate + Phosphate  (cytosol)
   Genes: WP_057940879.1

13. Phosphofructokinase (PFK), EC 2.7.1.11
   ATP + D-Fructose 6-phosphate -> ADP + D-Fructose 1,6-bisphosphate + H+  (cytosol)
   Genes: WP_057940838.1

14. Phosphofructokinase (ppi-dependent (PFK_ppi), EC 2.7.1.90
   D-Fructose 6-phosphate + Diphosphate -> D-Fructose 1,6-bisphosphate + H+ + Phosphate  (cytosol)
   Genes: WP_057940628.1

15. Glucose-6-phosphate isomerase (PGI), EC 5.3.1.9
   D-Glucose 6-phosphate <-> D-Fructose 6-phosphate  (cytosol)
   Genes: WP_009200484.1

16. Glucose-6-phosphate phosphatase (G6PP), EC 3.1.3.9
   D-Glucose 6-phosphate + H2O -> D-Glucose + Phosphate  (cytosol)
   Genes: WP_009202056.1

17. Hexokinase (D-glucose:ATP) (HEX1), EC 2.7.1.2
   ATP + D-Glucose -> ADP + D-Glucose 6-phosphate + H+  (cytosol)
   Genes: WP_009201716.1

18. 1,4-alpha-glucan branching enzyme (glycogen -> bglycogen) (GLBRAN2), EC 2.4.1.18
   Glycogen -> Branching glycogen  (cytosol)
   Genes: WP_009200392.1

19. Glycogen debranching enzyme (bglycogen -> glycogen) (GLDBRAN2), EC 2.4.1.18
   Branching glycogen -> Glycogen  (cytosol)

20. Glycogen phosphorylase (GLCP)
   Glycogen + Phosphate -> D-Glucose 1-phosphate  (cytosol)
   Genes: WP_009200269.1 or WP_009200392.1

21. Glucose-1-phosphate adenylyltransferase (GLGC), EC 2.7.7.27
   ATP + D-Glucose 1-phosphate + H+ -> ADPglucose + Diphosphate  (cytosol)
   Genes: WP_057940644.1

22. Glycogen synthase (ADPGlc) (GLCS1), EC 2.4.1.21
   ADPglucose -> ADP + Glycogen + H+  (cytosol)
   Genes: WP_040347734.1 or WP_083489934.1